A KEGG organism pathway
Organism: Mycobacterium intracellulare subsp. chimaera (Prokaryotes > Bacteria > Actinomycetota > Mycobacterium)
The steps and any description are KEGG's general ones. This genome's genes are matched to them by orthology.

Reactions
- 2-Hydroxy-2,4-pentadienoate => 4-Hydroxy-2-oxopentanoate. 2-Hydroxy-2,4-pentadienoate + H2O <=> 4-Hydroxy-2-oxopentanoate (R02601, EC 4.2.1.80). Catalysed by 2-keto-4-pentenoate hydratase: AN480_02675.
- 4-Hydroxy-2-oxopentanoate => Pyruvate + Acetaldehyde. Acetaldehyde + Pyruvate <=> 4-Hydroxy-2-oxopentanoate (R00750, EC 4.1.3.39). Catalysed by 4-hydroxy 2-oxovalerate aldolase: AN480_02685.
- Acetaldehyde => Acetyl-CoA. Acetaldehyde + CoA + NAD+ <=> Acetyl-CoA + NADH + H+ (R00228, EC 1.2.1.10). Catalysed by acetaldehyde dehydrogenase: AN480_02680.

This pathway is Dioxin degradation - Mycobacterium intracellulare subsp. chimaera.
KEGG pathway mchi00621
Class: Metabolism > Xenobiotics biodegradation and metabolism
